Path2Models BMID000000141026: Isoquinoline alkaloid biosynthesis
Organism: Methylococcus capsulatus (strain ATCC 33009 / NCIMB 11132 / Bath)
2 reactions and 2 genes.
The model assigns no subsystems; reactions are grouped by the KEGG pathway of their KEGG reaction, so a group may be only a fragment of its pathway. Arrows are two-way because the pipeline did not curate directions.

1. L-tyrosine:2-oxoglutarate aminotransferase, EC 2.6.1.1, 2.6.1.5, 2.6.1.57, 2.6.1.9
   2-oxoglutarate + L-tyrosine zwitterion ⇌ 3-(4-hydroxyphenyl)pyruvate + L-glutamate  (intracellular)
   Genes: MCA_RS10785 or hisC or hisC

2. L-Tyrosine:oxygen oxidoreductase (deaminating), EC 1.4.3.2
   H(+) + H2O + dioxygen + L-tyrosine zwitterion ⇌ H(+) + NH4(+) + 3-(4-hydroxyphenyl)pyruvate + hydrogen peroxide  (intracellular)
   Genes: hisC or hisC or MCA_RS10785